One subsystem of GCA_900106755.1 (dienerlab/2026_strain_course), a genome-scale metabolic model of an organism or community that the file does not name: 14 reactions and 9 genes.

1. UDPglucose 4-epimerase, EC 5.1.3.2
   UDP-glucose <-> UDP-galactose  (cytosol)
   Genes: FNNN01000005_1_219 or FNNN01000021_1_51
   MetaNetX MNXR105057

2. UDPglucose:alpha-D-galactose-1-phosphate uridylyltransferase, EC 2.7.7.12
   UDP-glucose + D-Galactose 1-phosphate <-> Glucose-1-phosphate + UDP-galactose  (cytosol)
   MetaNetX MNXR105090

3. alpha-D-Glucose 1-phosphate 1,6-phosphomutase, EC 5.4.2.2
   Glucose-1-phosphate <-> D-glucose-6-phosphate  (cytosol)
   Genes: FNNN01000015_1_60
   KEGG R08639; MetaNetX MNXR102548

4. alpha-D-glucose 1,6-phosphomutase, EC 5.4.2.2
   Glucose-1-phosphate <-> beta-D-Glucose 6-phosphate  (cytosol)
   Genes: FNNN01000015_1_60

5. UDP-N-acetyl-D-glucosamine 4-epimerase, EC 5.1.3.2
   UDP-N-acetylglucosamine <-> UDP-N-acetyl-D-galactosamine  (cytosol)
   Genes: FNNN01000005_1_219 or FNNN01000021_1_51
   KEGG R00418; MetaNetX MNXR105027

6. D-Ribose 1,5-phosphomutase, EC 5.4.2.2
   Ribose 1-phosphate <-> ribose-5-phosphate  (cytosol)
   Genes: FNNN01000015_1_60
   MetaNetX MNXR106810

7. D-glucose 1-epimerase, EC 5.1.3.3
   D-Glucose <-> beta-D-Glucose  (cytosol)
   Genes: FNNN01000021_1_59 or FNNN01000021_1_72 or FNNN01000022_1_40 or FNNN01000029_1_12 or FNNN01000029_1_16

8. dTDPglucose 4-epimerase, EC 5.1.3.2
   dTDPglucose <-> dTDP-galactose  (cytosol)
   Genes: FNNN01000005_1_219 or FNNN01000021_1_51
   KEGG R02984; MetaNetX MNXR107867

9. alpha-D-Hexose 1-phosphate 1,6-phosphomutase, EC 5.4.2.2
   alpha-D-Hexose 1-phosphate <-> alpha-D-Hexose 6-phosphate  (cytosol)
   Genes: FNNN01000015_1_60
   KEGG R03319; MetaNetX MNXR108091

10. aldose-1-epimerase, EC 5.1.3.3
   beta D-Galactose <-> Galactose  (cytosol)
   Genes: FNNN01000021_1_59 or FNNN01000021_1_72 or FNNN01000022_1_40 or FNNN01000029_1_12 or FNNN01000029_1_16
   MetaNetX MNXR99987

11. ATP:D-galactose 1-phosphotransferase, EC 2.7.1.6
   ATP + Galactose -> H+ + ADP + D-Galactose 1-phosphate  (cytosol)
   Genes: FNNN01000021_1_61
   KEGG R01092; MetaNetX MNXR99985

12. D-Ribose 1,5-phosphomutase, EC 5.4.2.2
   Ribose 1-phosphate <-> alpha-D-Ribose 5-phosphate  (cytosol)
   Genes: FNNN01000015_1_60

13. ATP:D-galactose 1-phosphotransferase, EC 2.7.1.6
   ATP + beta D-Galactose -> H+ + ADP + D-Galactose 1-phosphate  (cytosol)
   Genes: FNNN01000021_1_61

14. ATP:D-galactose 1-phosphotransferase, EC 2.7.1.6
   ATP + alpha-D-Galactose -> H+ + ADP + D-Galactose 1-phosphate  (cytosol)
   Genes: FNNN01000021_1_61

Subsystem: D-galactose degradation I (Leloir pathway)